blankName (saracardoso/Metabolic_Models): C5-branched dibasic acid metabolism
Organism: Homo sapiens
8 reactions and 3 genes.

- (3S)-citramalyl-CoA => H2O + itaconyl-CoA in the mitochondria. MAR08664 (EC 4.2.1.56), no gene assigned. Closed in the default model.
- CoA + GTP + itaconate <=> GDP + itaconyl-CoA + Pi in the mitochondria. MAR08662 (EC 6.2.1.5), encoded by (SUCLG1 and SUCLG2) or (SUCLA2 and SUCLG1).
- ADP + itaconyl-CoA + Pi <=> ATP + CoA + itaconate in the mitochondria. MAR08663 (EC 6.2.1.5), encoded by (SUCLG1 and SUCLG2) or (SUCLA2 and SUCLG1).
- (3S)-citramalyl-CoA => H2O + mesaconyl-CoA in the mitochondria. MAR08665 (EC 4.2.1.56), no gene assigned. Closed in the default model.
- ADP + mesaconyl-CoA + Pi <=> ATP + CoA + mesaconate in the mitochondria. MAR08667 (EC 6.2.1.5), encoded by (SUCLG1 and SUCLG2) or (SUCLA2 and SUCLG1).
- CoA + GTP + mesaconate <=> GDP + mesaconyl-CoA + Pi in the mitochondria. MAR08668 (EC 6.2.1.5), encoded by (SUCLG1 and SUCLG2) or (SUCLA2 and SUCLG1).
- H2O + mesaconyl-CoA => acetyl-CoA + pyruvate in the mitochondria. MAR08669, no gene assigned. Closed in the default model.
- (3S)-citramalyl-CoA => acetyl-CoA + pyruvate in the mitochondria. MAR08666 (EC 4.1.3.25), no gene assigned. Closed in the default model.